A KEGG organism pathway
Organism: Ralstonia solanacearum CFBP2957 (Prokaryotes > Bacteria > Betaproteobacteria > Ralstonia)
Projected from a reference pathway through KEGG orthologs, so not all of it need apply to this organism.

Genes
mutS (RCFBP_20282): methyl-directed DNA mismatch repair protein [K03555]
mutL (RCFBP_10835): methyl-directed mismatch repair protein [K03572]
uvrD (RCFBP_11157): DNA helicase II [K03657; EC 5.6.2.4]
sbcB (RCFBP_10312): exodeoxyribonuclease I [K01141; EC 3.1.11.1]
xseA (RCFBP_10868): exonuclease VII, large subunit [K03601; EC 3.1.11.6]
recJ (RCFBP_20319): Single-stranded DNA-specific exonuclease [K07462; EC 3.1.-.-]
ssb (RCFBP_21065): ssDNA-binding protein, controls activity of RecBCD nuclease [K03111]
dnaE (RCFBP_11190): DNA polymerase III, alpha subunit [K02337; EC 2.7.7.7]
dnaN (RCFBP_10002): DNA polymerase III, beta-subunit [K02338; EC 2.7.7.7]
dnaX (RCFBP_20242): DNA polymerase III subunits gamma and tau [K02343; EC 2.7.7.7]
holA (RCFBP_10708): DNA-directed DNA polymerase, delta subunit [K02340; EC 2.7.7.7]
holB (RCFBP_11790): DNA polymerase III, delta' subunit [K02341; EC 2.7.7.7]
dnaQ (RCFBP_11460): DNA polymerase III epsilon subunit [K02342; EC 2.7.7.7]
holC (RCFBP_11012): DNA polymerase III chi subunit [K02339; EC 2.7.7.7]
ligA (RCFBP_20035): DNA ligase [K01972; EC 6.5.1.2]

Name of this pathway: Mismatch repair - Ralstonia solanacearum CFBP2957
KEGG pathway rsc03430
Class: Genetic Information Processing > Replication and repair

DNA mismatch repair (MMR) is a highly conserved biological pathway that plays a key role in maintaining genomic stability. MMR corrects DNA mismatches generated during DNA replication, thereby preventing mutations from becoming permanent in dividing cells. MMR also suppresses homologous recombination and was recently shown to play a role in DNA damage signaling. Defects in MMR are associated with genome-wide instability, predisposition to certain types of cancer including HNPCC, resistance to certain chemotherapeutic agents, and abnormalities in meiosis and sterility in mammalian systems. The Escherichia coli MMR pathway has been extensively studied and is well characterized. In E. coli, the mismatch-activated MutS-MutL-ATP complex licenses MutH to incise the nearest unmethylated GATC sequence. UvrD and an exonuclease generate a gap. This gap is filled by pol III and DNA ligase. The GATC sites are then methylated by Dam. Several human MMR proteins have been identified based on their homology to E. coli MMR proteins. These include human homologs of MutS and MutL. Although E. coli MutS and MutL proteins are homodimers, human MutS and MutL homologs are heterodimers. The role of hemimethylated dGATC sites as a signal for strand discrimination is not conserved from E. coli to human. Human MMR is presumed to be nick-directed in vivo, and is thought to discriminate daughter and template strands using a strand-specific nick.
